MAGs_co_7478 (ParkinsonLab/ChickenGIT_modeling), a genome-scale metabolic model of an organism or community that the file does not name: subsystems with one or two reactions (part 1 of 2)

1. ATP phosphohydrolase (protein-secreting), EC 7.5.2.1, 3.6.3.19
   H2O + ATP => ADP + Phosphate + H+  (cytosol)
   Genes: MAGs_co_7478_fna76_2579_1155 or MAGs_co_7478_fna31_1617_2672 or MAGs_co_7478_fna34_354_1790 or MAGs_co_7478_fna57_4730_6205 or MAGs_co_7478_fna69_1207_2346 or MAGs_co_7478_fna84_2707_1577
Subsystem: PWY2B4Q-9

1. ATP phosphohydrolase (protein-secreting), EC 7.5.2.1, 3.6.3.19
   H2O + ATP => ADP + Phosphate + H+  (cytosol)
   Genes: MAGs_co_7478_fna76_2579_1155 or MAGs_co_7478_fna31_1617_2672 or MAGs_co_7478_fna34_354_1790 or MAGs_co_7478_fna57_4730_6205 or MAGs_co_7478_fna69_1207_2346 or MAGs_co_7478_fna84_2707_1577
2. ATP phosphohydrolase (ferric-ion-transporting), EC 3.6.3.30, 7.2.2.e
   H2O [cytosol] + ATP [cytosol] + fe3 [extracellular space] => ADP [cytosol] + Phosphate [cytosol] + H+ [cytosol] + fe3 [cytosol]
   Genes: MAGs_co_7478_fna175_2265_970 or MAGs_co_7478_fna182_2050_2
Subsystem: arsenate detoxification III (mycothiol)

1. ATP phosphohydrolase (protein-secreting), EC 7.5.2.1, 3.6.3.19
   H2O + ATP => ADP + Phosphate + H+  (cytosol)
   Genes: MAGs_co_7478_fna76_2579_1155 or MAGs_co_7478_fna31_1617_2672 or MAGs_co_7478_fna34_354_1790 or MAGs_co_7478_fna57_4730_6205 or MAGs_co_7478_fna69_1207_2346 or MAGs_co_7478_fna84_2707_1577
Subsystem: pyrimidine deoxyribonucleotides de novo biosynthesis III

1. ATP phosphohydrolase (protein-secreting), EC 7.5.2.1, 3.6.3.19
   H2O + ATP => ADP + Phosphate + H+  (cytosol)
   Genes: MAGs_co_7478_fna76_2579_1155 or MAGs_co_7478_fna31_1617_2672 or MAGs_co_7478_fna34_354_1790 or MAGs_co_7478_fna57_4730_6205 or MAGs_co_7478_fna69_1207_2346 or MAGs_co_7478_fna84_2707_1577
2. xenobiotic-transporting ATPase, EC 7.6.2.2, 3.6.3.44
   H2O [cytosol] + ATP [cytosol] + Puromycin [cytosol] => ADP [cytosol] + Phosphate [cytosol] + H+ [cytosol] + Puromycin [extracellular space]
   Genes: MAGs_co_7478_fna34_354_1790 or MAGs_co_7478_fna57_4730_6205
Subsystem: oleandomycin activation/inactivation

1. ATP phosphohydrolase (protein-secreting), EC 7.5.2.1, 3.6.3.19
   H2O + ATP => ADP + Phosphate + H+  (cytosol)
   Genes: MAGs_co_7478_fna76_2579_1155 or MAGs_co_7478_fna31_1617_2672 or MAGs_co_7478_fna34_354_1790 or MAGs_co_7478_fna57_4730_6205 or MAGs_co_7478_fna69_1207_2346 or MAGs_co_7478_fna84_2707_1577
Subsystem: UTP and CTP dephosphorylation II

1. ATP phosphohydrolase (protein-secreting), EC 7.5.2.1, 3.6.3.19
   H2O + ATP => ADP + Phosphate + H+  (cytosol)
   Genes: MAGs_co_7478_fna76_2579_1155 or MAGs_co_7478_fna31_1617_2672 or MAGs_co_7478_fna34_354_1790 or MAGs_co_7478_fna57_4730_6205 or MAGs_co_7478_fna69_1207_2346 or MAGs_co_7478_fna84_2707_1577
Subsystem: pyrimidine deoxyribonucleotides de novo biosynthesis I

1. ATP phosphohydrolase (protein-secreting), EC 7.5.2.1, 3.6.3.19
   H2O + ATP => ADP + Phosphate + H+  (cytosol)
   Genes: MAGs_co_7478_fna76_2579_1155 or MAGs_co_7478_fna31_1617_2672 or MAGs_co_7478_fna34_354_1790 or MAGs_co_7478_fna57_4730_6205 or MAGs_co_7478_fna69_1207_2346 or MAGs_co_7478_fna84_2707_1577
Subsystem: pyrimidine deoxyribonucleotides biosynthesis from CTP

1. ATP phosphohydrolase (protein-secreting), EC 7.5.2.1, 3.6.3.19
   H2O + ATP => ADP + Phosphate + H+  (cytosol)
   Genes: MAGs_co_7478_fna76_2579_1155 or MAGs_co_7478_fna31_1617_2672 or MAGs_co_7478_fna34_354_1790 or MAGs_co_7478_fna57_4730_6205 or MAGs_co_7478_fna69_1207_2346 or MAGs_co_7478_fna84_2707_1577
Subsystem: poly(ribitol phosphate) wall teichoic acid biosynthesis I (B. subtilis)

1. ATP phosphohydrolase (protein-secreting), EC 7.5.2.1, 3.6.3.19
   H2O + ATP => ADP + Phosphate + H+  (cytosol)
   Genes: MAGs_co_7478_fna76_2579_1155 or MAGs_co_7478_fna31_1617_2672 or MAGs_co_7478_fna34_354_1790 or MAGs_co_7478_fna57_4730_6205 or MAGs_co_7478_fna69_1207_2346 or MAGs_co_7478_fna84_2707_1577
Subsystem: poly(ribitol phosphate) wall teichoic acid biosynthesis II (S. aureus)

1. ATP phosphohydrolase (protein-secreting), EC 7.5.2.1, 3.6.3.19
   H2O + ATP => ADP + Phosphate + H+  (cytosol)
   Genes: MAGs_co_7478_fna76_2579_1155 or MAGs_co_7478_fna31_1617_2672 or MAGs_co_7478_fna34_354_1790 or MAGs_co_7478_fna57_4730_6205 or MAGs_co_7478_fna69_1207_2346 or MAGs_co_7478_fna84_2707_1577
Subsystem: poly(3-O-beta-D-glucopyranosyl-N-acetylgalactosamine 1-phosphate) wall teichoic acid biosynthesis

1. ATP phosphohydrolase (protein-secreting), EC 7.5.2.1, 3.6.3.19
   H2O + ATP => ADP + Phosphate + H+  (cytosol)
   Genes: MAGs_co_7478_fna76_2579_1155 or MAGs_co_7478_fna31_1617_2672 or MAGs_co_7478_fna34_354_1790 or MAGs_co_7478_fna57_4730_6205 or MAGs_co_7478_fna69_1207_2346 or MAGs_co_7478_fna84_2707_1577
Subsystem: ATP biosynthesis

1. ATP phosphohydrolase (protein-secreting), EC 7.5.2.1, 3.6.3.19
   H2O + ATP => ADP + Phosphate + H+  (cytosol)
   Genes: MAGs_co_7478_fna76_2579_1155 or MAGs_co_7478_fna31_1617_2672 or MAGs_co_7478_fna34_354_1790 or MAGs_co_7478_fna57_4730_6205 or MAGs_co_7478_fna69_1207_2346 or MAGs_co_7478_fna84_2707_1577
2. ATP phosphohydrolase (ferric-ion-transporting), EC 3.6.3.30, 7.2.2.e
   H2O [cytosol] + ATP [cytosol] + fe3 [extracellular space] => ADP [cytosol] + Phosphate [cytosol] + H+ [cytosol] + fe3 [cytosol]
   Genes: MAGs_co_7478_fna175_2265_970 or MAGs_co_7478_fna182_2050_2
Subsystem: arsenate detoxification II

1. ATP phosphohydrolase (protein-secreting), EC 7.5.2.1, 3.6.3.19
   H2O + ATP => ADP + Phosphate + H+  (cytosol)
   Genes: MAGs_co_7478_fna76_2579_1155 or MAGs_co_7478_fna31_1617_2672 or MAGs_co_7478_fna34_354_1790 or MAGs_co_7478_fna57_4730_6205 or MAGs_co_7478_fna69_1207_2346 or MAGs_co_7478_fna84_2707_1577
2. ABC-type manganese permease complex, EC 3.6.3.35, 3.A.1.15.-, 7.2.2.c
   H2O [cytosol] + ATP [cytosol] + Mn2+ [extracellular space] => ADP [cytosol] + Phosphate [cytosol] + H+ [cytosol] + Mn2+ [cytosol]
   Genes: MAGs_co_7478_fna19_9250_6599
Subsystem: molybdenum cofactor biosynthesis

1. ATP phosphohydrolase (protein-secreting), EC 7.5.2.1, 3.6.3.19
   H2O + ATP => ADP + Phosphate + H+  (cytosol)
   Genes: MAGs_co_7478_fna76_2579_1155 or MAGs_co_7478_fna31_1617_2672 or MAGs_co_7478_fna34_354_1790 or MAGs_co_7478_fna57_4730_6205 or MAGs_co_7478_fna69_1207_2346 or MAGs_co_7478_fna84_2707_1577
2. ATP phosphohydrolase (ferric-ion-transporting), EC 3.6.3.30, 7.2.2.e
   H2O [cytosol] + ATP [cytosol] + fe3 [extracellular space] => ADP [cytosol] + Phosphate [cytosol] + H+ [cytosol] + fe3 [cytosol]
   Genes: MAGs_co_7478_fna175_2265_970 or MAGs_co_7478_fna182_2050_2
Subsystem: roxarsone degradation I

1. ATP phosphohydrolase (protein-secreting), EC 7.5.2.1, 3.6.3.19
   H2O + ATP => ADP + Phosphate + H+  (cytosol)
   Genes: MAGs_co_7478_fna76_2579_1155 or MAGs_co_7478_fna31_1617_2672 or MAGs_co_7478_fna34_354_1790 or MAGs_co_7478_fna57_4730_6205 or MAGs_co_7478_fna69_1207_2346 or MAGs_co_7478_fna84_2707_1577
Subsystem: PWY-8421

1. ATP phosphohydrolase (protein-secreting), EC 7.5.2.1, 3.6.3.19
   H2O + ATP => ADP + Phosphate + H+  (cytosol)
   Genes: MAGs_co_7478_fna76_2579_1155 or MAGs_co_7478_fna31_1617_2672 or MAGs_co_7478_fna34_354_1790 or MAGs_co_7478_fna57_4730_6205 or MAGs_co_7478_fna69_1207_2346 or MAGs_co_7478_fna84_2707_1577
Subsystem: PWY-8422

1. ATP phosphohydrolase (protein-secreting), EC 7.5.2.1, 3.6.3.19
   H2O + ATP => ADP + Phosphate + H+  (cytosol)
   Genes: MAGs_co_7478_fna76_2579_1155 or MAGs_co_7478_fna31_1617_2672 or MAGs_co_7478_fna34_354_1790 or MAGs_co_7478_fna57_4730_6205 or MAGs_co_7478_fna69_1207_2346 or MAGs_co_7478_fna84_2707_1577
Subsystem: PWY-8423

1. ATP phosphohydrolase (protein-secreting), EC 7.5.2.1, 3.6.3.19
   H2O + ATP => ADP + Phosphate + H+  (cytosol)
   Genes: MAGs_co_7478_fna76_2579_1155 or MAGs_co_7478_fna31_1617_2672 or MAGs_co_7478_fna34_354_1790 or MAGs_co_7478_fna57_4730_6205 or MAGs_co_7478_fna69_1207_2346 or MAGs_co_7478_fna84_2707_1577
Subsystem: poly(glycerol phosphate) wall teichoic acid biosynthesis

1. ATP phosphohydrolase (protein-secreting), EC 7.5.2.1, 3.6.3.19
   H2O + ATP => ADP + Phosphate + H+  (cytosol)
   Genes: MAGs_co_7478_fna76_2579_1155 or MAGs_co_7478_fna31_1617_2672 or MAGs_co_7478_fna34_354_1790 or MAGs_co_7478_fna57_4730_6205 or MAGs_co_7478_fna69_1207_2346 or MAGs_co_7478_fna84_2707_1577
2. phosphate-transporting ATPase, EC 3.6.3.27, 3.A.1.7.-, 7.3.2.1
   H2O [cytosol] + ATP [cytosol] + Phosphate [extracellular space] => ADP [cytosol] + 2 Phosphate [cytosol] + H+ [cytosol]
   Genes: MAGs_co_7478_fna29_7996_9057 or MAGs_co_7478_fna84_2707_1577
Subsystem: PI-ABC-TRANS

1. ATP phosphohydrolase (protein-secreting), EC 7.5.2.1, 3.6.3.19
   H2O + ATP => ADP + Phosphate + H+  (cytosol)
   Genes: MAGs_co_7478_fna76_2579_1155 or MAGs_co_7478_fna31_1617_2672 or MAGs_co_7478_fna34_354_1790 or MAGs_co_7478_fna57_4730_6205 or MAGs_co_7478_fna69_1207_2346 or MAGs_co_7478_fna84_2707_1577
Subsystem: NA-F0F1ATPSYN

1. ATP:AMP phosphotransferase, EC 2.7.4.3
   ATP + H+ + AMP <=> 2 ADP  (cytosol)
   Genes: MAGs_co_7478_fna4_11469_12089
2. ATP:dAMP phosphotransferase, EC 2.7.4.3
   ATP + H+ + dAMP <=> ADP + dADP  (cytosol)
   Genes: MAGs_co_7478_fna4_11469_12089
Subsystem: adenosine ribonucleotides de novo biosynthesis

1. ATP:L-methionine S-adenosyltransferase, EC 2.5.1.6, 2.4.2.13
   H2O + ATP + L-Methionine => Phosphate + H+ + PPi + S-Adenosyl-L-methionine  (cytosol)
   Genes: MAGs_co_7478_fna1_7046_8203
2. ATP:L-selenomethione S-adenosyltransferase, EC 2.5.1.6, 2.4.2.13
   H2O + ATP + Selenomethionine => Phosphate + H+ + PPi + Se-Adenosylselenomethionine  (cytosol)
   Genes: MAGs_co_7478_fna1_7046_8203
Subsystem: L-methionine degradation I (to L-homocysteine)

1. ATP:L-methionine S-adenosyltransferase, EC 2.5.1.6, 2.4.2.13
   H2O + ATP + L-Methionine => Phosphate + H+ + PPi + S-Adenosyl-L-methionine  (cytosol)
   Genes: MAGs_co_7478_fna1_7046_8203
2. ATP:L-selenomethione S-adenosyltransferase, EC 2.5.1.6, 2.4.2.13
   H2O + ATP + Selenomethionine => Phosphate + H+ + PPi + Se-Adenosylselenomethionine  (cytosol)
   Genes: MAGs_co_7478_fna1_7046_8203
Subsystem: S-adenosyl-L-methionine cycle II

1. ATP:L-methionine S-adenosyltransferase, EC 2.5.1.6, 2.4.2.13
   H2O + ATP + L-Methionine => Phosphate + H+ + PPi + S-Adenosyl-L-methionine  (cytosol)
   Genes: MAGs_co_7478_fna1_7046_8203
2. ATP:L-selenomethione S-adenosyltransferase, EC 2.5.1.6, 2.4.2.13
   H2O + ATP + Selenomethionine => Phosphate + H+ + PPi + Se-Adenosylselenomethionine  (cytosol)
   Genes: MAGs_co_7478_fna1_7046_8203
Subsystem: S-adenosyl-L-methionine salvage I

1. ATP:L-methionine S-adenosyltransferase, EC 2.5.1.6, 2.4.2.13
   H2O + ATP + L-Methionine => Phosphate + H+ + PPi + S-Adenosyl-L-methionine  (cytosol)
   Genes: MAGs_co_7478_fna1_7046_8203
2. ATP:L-selenomethione S-adenosyltransferase, EC 2.5.1.6, 2.4.2.13
   H2O + ATP + Selenomethionine => Phosphate + H+ + PPi + Se-Adenosylselenomethionine  (cytosol)
   Genes: MAGs_co_7478_fna1_7046_8203
Subsystem: S-adenosyl-L-methionine biosynthesis

1. ATP:L-methionine S-adenosyltransferase, EC 2.5.1.6, 2.4.2.13
   H2O + ATP + L-Methionine => Phosphate + H+ + PPi + S-Adenosyl-L-methionine  (cytosol)
   Genes: MAGs_co_7478_fna1_7046_8203
2. ATP:L-selenomethione S-adenosyltransferase, EC 2.5.1.6, 2.4.2.13
   H2O + ATP + Selenomethionine => Phosphate + H+ + PPi + Se-Adenosylselenomethionine  (cytosol)
   Genes: MAGs_co_7478_fna1_7046_8203
Subsystem: PWY-6151-GS

1. Adenosine 3',5'-bisphosphate 3'-phosphohydrolase, EC 3.1.3.7
   H2O + Adenosine 3-5-bisphosphate => Phosphate + AMP  (cytosol)
   Genes: MAGs_co_7478_fna8_12584_13516 or MAGs_co_7478_fna8_13573_14508
2. 3'-Phospho-5'-adenylyl sulfate 3'-phosphohydrolase, EC 3.1.3.7
   H2O + 3-phosphoadenylylsulfate => Phosphate + APS  (cytosol)
   Genes: MAGs_co_7478_fna8_12584_13516 or MAGs_co_7478_fna8_13573_14508
Subsystem: SO4ASSIM-PWY2

1. L-serine ammonia-lyase, EC 4.3.1.17, 4.2.1.13
   L-Serine => Pyruvate + NH3  (cytosol)
Subsystem: L-isoleucine biosynthesis I (from threonine)

1. acetyl-CoA:phosphate acetyltransferase, EC 2.3.1.8
   Phosphate + Acetyl-CoA <=> CoA + Acetylphosphate  (cytosol)
   Genes: MAGs_co_7478_fna21_3119_4108
2. ATP:acetate phosphotransferase, EC 2.7.2.1
   ATP + Acetate <=> ADP + Acetylphosphate  (cytosol)
   Genes: MAGs_co_7478_fna21_4130_5323
Subsystem: L-lysine fermentation to acetate and butanoate

1. acetyl-CoA:phosphate acetyltransferase, EC 2.3.1.8
   Phosphate + Acetyl-CoA <=> CoA + Acetylphosphate  (cytosol)
   Genes: MAGs_co_7478_fna21_3119_4108
2. ATP:acetate phosphotransferase, EC 2.7.2.1
   ATP + Acetate <=> ADP + Acetylphosphate  (cytosol)
   Genes: MAGs_co_7478_fna21_4130_5323
Subsystem: gallate degradation III (anaerobic)

1. acetyl-CoA:phosphate acetyltransferase, EC 2.3.1.8
   Phosphate + Acetyl-CoA <=> CoA + Acetylphosphate  (cytosol)
   Genes: MAGs_co_7478_fna21_3119_4108
2. ATP:acetate phosphotransferase, EC 2.7.2.1
   ATP + Acetate <=> ADP + Acetylphosphate  (cytosol)
   Genes: MAGs_co_7478_fna21_4130_5323
Subsystem: acetate and ATP formation from acetyl-CoA I

1. acetyl-CoA:phosphate acetyltransferase, EC 2.3.1.8
   Phosphate + Acetyl-CoA <=> CoA + Acetylphosphate  (cytosol)
   Genes: MAGs_co_7478_fna21_3119_4108
Subsystem: sulfoacetaldehyde degradation I

1. acetyl-CoA:phosphate acetyltransferase, EC 2.3.1.8
   Phosphate + Acetyl-CoA <=> CoA + Acetylphosphate  (cytosol)
   Genes: MAGs_co_7478_fna21_3119_4108
2. ATP:acetate phosphotransferase, EC 2.7.2.1
   ATP + Acetate <=> ADP + Acetylphosphate  (cytosol)
   Genes: MAGs_co_7478_fna21_4130_5323
Subsystem: pyruvate fermentation to acetate II

1. acetyl-CoA:phosphate acetyltransferase, EC 2.3.1.8
   Phosphate + Acetyl-CoA <=> CoA + Acetylphosphate  (cytosol)
   Genes: MAGs_co_7478_fna21_3119_4108
Subsystem: sulfolactate degradation II

1. UTP:alpha-D-glucose-1-phosphate uridylyltransferase, EC 2.7.7.64, 2.7.7.9
   UTP + Glucose-1-phosphate <=> PPi + UDP-glucose  (cytosol)
   Genes: MAGs_co_7478_fna29_3892_4752
Subsystem: type I lipoteichoic acid biosynthesis (S. aureus)

1. ATP:acetate phosphotransferase, EC 2.7.2.1
   ATP + Acetate <=> ADP + Acetylphosphate  (cytosol)
   Genes: MAGs_co_7478_fna21_4130_5323
2. 5,10-Methenyltetrahydrofolate 5-hydrolase(decyclizing), EC 3.5.4.9
   H2O + 5-10-Methenyltetrahydrofolate <=> H+ + 10-Formyltetrahydrofolate  (cytosol)
   Genes: MAGs_co_7478_fna82_2015_2827
Subsystem: purine nucleobases degradation I (anaerobic)

1. ATP:acetate phosphotransferase, EC 2.7.2.1
   ATP + Acetate <=> ADP + Acetylphosphate  (cytosol)
   Genes: MAGs_co_7478_fna21_4130_5323
Subsystem: glycine degradation (Stickland reaction)

1. L-Alanine:glyoxylate aminotransferase, EC 2.6.1.44
   L-Alanine + Glyoxalate => Pyruvate + Glycine  (cytosol)
   Genes: MAGs_co_7478_fna63_1493_327
Subsystem: glycine biosynthesis III

1. UDP-N-acetyl-D-glucosamine 4-epimerase, EC 5.1.3.7
   UDP-N-acetylglucosamine <=> UDP-N-acetyl-D-galactosamine  (cytosol)
   Genes: MAGs_co_7478_fna120_2088_1078
Subsystem: UDP-N-acetyl-D-galactosamine biosynthesis I

1. UDP-N-acetyl-D-glucosamine 4-epimerase, EC 5.1.3.7
   UDP-N-acetylglucosamine <=> UDP-N-acetyl-D-galactosamine  (cytosol)
   Genes: MAGs_co_7478_fna120_2088_1078
Subsystem: teichuronic acid biosynthesis (B. subtilis 168)

1. ATP:CMP phosphotransferase, EC 2.7.4.22, 2.7.4.14, 2.7.4.5
   ATP + H+ + CMP => ADP + CDP  (cytosol)
   Genes: MAGs_co_7478_fna2_432_1121
2. ATP:dCMP phosphotransferase, EC 2.7.4.22, 2.7.4.14, 2.7.4.5
   ATP + H+ + dCMP <=> ADP + dCDP  (cytosol)
   Genes: MAGs_co_7478_fna2_432_1121
Subsystem: CMP phosphorylation

1. L-Arginine:oxygen 2-oxidoreductase (decarboxylating), EC 1.13.12.1
   O2 + L-Arginine => H2O + CO2 + 4-Guanidinobutanamide  (cytosol)
   Genes: MAGs_co_7478_fna53_4949_6031
Subsystem: L-arginine degradation X (arginine monooxygenase pathway)

1. acetyl-CoA:L-serine O-acetyltransferase, EC 2.3.1.30
   Acetyl-CoA + L-Serine => CoA + O-Acetyl-L-serine  (cytosol)
   Genes: MAGs_co_7478_fna245_382_861
Subsystem: D-cycloserine biosynthesis

1. acetyl-CoA:L-serine O-acetyltransferase, EC 2.3.1.30
   Acetyl-CoA + L-Serine => CoA + O-Acetyl-L-serine  (cytosol)
   Genes: MAGs_co_7478_fna245_382_861
Subsystem: L-cysteine biosynthesis VII (from S-sulfo-L-cysteine)

1. L-Cysteine hydrogen-sulfide-lyase (deaminating; pyruvate-forming), EC 4.4.1.1, 4.4.1.28
   H2O + L-Cysteine => H+ + Pyruvate + NH3 + H2S  (cytosol)
Subsystem: L-cysteine biosynthesis III (from L-homocysteine)

1. L-Cysteine hydrogen-sulfide-lyase (deaminating; pyruvate-forming), EC 4.4.1.1, 4.4.1.28
   H2O + L-Cysteine => H+ + Pyruvate + NH3 + H2S  (cytosol)
Subsystem: L-methionine biosynthesis I

1. L-Cysteine hydrogen-sulfide-lyase (deaminating; pyruvate-forming), EC 4.4.1.1, 4.4.1.28
   H2O + L-Cysteine => H+ + Pyruvate + NH3 + H2S  (cytosol)
Subsystem: L-cysteine degradation II

1. L-Cysteine hydrogen-sulfide-lyase (deaminating; pyruvate-forming), EC 4.4.1.1, 4.4.1.28
   H2O + L-Cysteine => H+ + Pyruvate + NH3 + H2S  (cytosol)
Subsystem: S-(6-hydroxy-4-methylhexan-4-yl)-L-cysteinylglycine degradation

1. alpha,alpha-Trehalose-6-phosphate phosphoglucohydrolase, EC 3.2.1.93
   H2O + Trehalose 6-phosphate => D-Glucose + D-glucose-6-phosphate  (cytosol)
   Genes: MAGs_co_7478_fna196_49_1716
2. R06113, EC 3.2.1.93
   H2O + Trehalose 6-phosphate => beta-D-Glucose + beta-D-Glucose 6-phosphate  (cytosol)
   Genes: MAGs_co_7478_fna196_49_1716
Subsystem: trehalose degradation I (low osmolarity)

1. ATP:glycerol 3-phosphotransferase, EC 2.7.1.30
   ATP + Glycerol => ADP + H+ + Glycerol-3-phosphate  (cytosol)
   Genes: MAGs_co_7478_fna94_3506_4705
Subsystem: glycerol degradation I

1. Formate:tetrahydrofolate ligase (ADP-forming), EC 6.3.4.3
   ATP + Formate + Tetrahydrofolate => ADP + Phosphate + 10-Formyltetrahydrofolate  (cytosol)
   Genes: MAGs_co_7478_fna201_1632_1
Subsystem: folate polyglutamylation

1. UMP:diphosphate phospho-alpha-D-ribosyltransferase, EC 2.4.2.9
   Uracil + PRPP => H+ + UMP + PPi  (cytosol)
   Genes: MAGs_co_7478_fna252_524_3
Subsystem: pyrimidine nucleobases salvage I

1. Glycerol:NAD+ oxidoreductase, EC 1.1.1.1
   NAD + Glycerol <=> H+ + NADH + D-Glyceraldehyde  (cytosol)
   Genes: MAGs_co_7478_fna6_12642_13766
Subsystem: methylglyoxal degradation III

1. ATP:D-ribose-5-phosphate diphosphotransferase, EC 2.7.6.1
   ATP + ribose-5-phosphate => H+ + AMP + PRPP  (cytosol)
   Genes: MAGs_co_7478_fna230_771_1676
2. ATP:D-ribose-5-phosphate diphosphotransferase, EC 2.7.6.1
   ATP + alpha-D-Ribose 5-phosphate => H+ + AMP + PRPP  (cytosol)
   Genes: MAGs_co_7478_fna230_771_1676
Subsystem: PRPP biosynthesis

1. uracil hydro-lyase (adding D-ribose 5-phosphate;pseudouridine-5'-phosphate-forming), EC 4.2.1.70
   Uracil + ribose-5-phosphate <=> H2O + Pseudouridine 5'-phosphate  (cytosol)
   Genes: MAGs_co_7478_fna106_2251_3162
2. uracil hydro-lyase (adding D-ribose 5-phosphate;pseudouridine-5'-phosphate-forming), EC 4.2.1.70
   Uracil + alpha-D-Ribose 5-phosphate <=> H2O + Pseudouridine 5'-phosphate  (cytosol)
   Genes: MAGs_co_7478_fna106_2251_3162
Subsystem: pseudouridine degradation

1. 2-deoxy-D-ribose-5-phosphate acetaldehyde-lyase (D-glyceraldehyde-3-phosphate-forming), EC 4.1.2.4
   deoxyribose-5-phosphate <=> Acetaldehyde + Glyceraldehyde3-phosphate  (cytosol)
   Genes: MAGs_co_7478_fna116_1716_1093
Subsystem: 2-deoxy-D-ribose degradation I

1. ATP:D-tagatose-6-phosphate 1-phosphotransferase, EC 2.7.1.11
   ATP + D-Tagatose 6-phosphate => ADP + H+ + D-Tagatose 1,6-biphosphate  (cytosol)
   Genes: MAGs_co_7478_fna154_2179_3126
2. D-tagatose 1,6-bisphosphate D-glyceraldehyde-3-phosphate-lyase (glycerone-phosphate-forming), EC 4.1.2.40
   D-Tagatose 1,6-biphosphate <=> Glycerone-phosphate + Glyceraldehyde3-phosphate  (cytosol)
   Genes: MAGs_co_7478_fna29_7826_6876
Subsystem: galactitol degradation

1. ATP:D-tagatose-6-phosphate 1-phosphotransferase, EC 2.7.1.11
   ATP + D-Tagatose 6-phosphate => ADP + H+ + D-Tagatose 1,6-biphosphate  (cytosol)
   Genes: MAGs_co_7478_fna154_2179_3126
2. D-tagatose 1,6-bisphosphate D-glyceraldehyde-3-phosphate-lyase (glycerone-phosphate-forming), EC 4.1.2.40
   D-Tagatose 1,6-biphosphate <=> Glycerone-phosphate + Glyceraldehyde3-phosphate  (cytosol)
   Genes: MAGs_co_7478_fna29_7826_6876
Subsystem: lactose and galactose degradation I

1. D-tagatose 1,6-bisphosphate D-glyceraldehyde-3-phosphate-lyase (glycerone-phosphate-forming), EC 4.1.2.40
   D-Tagatose 1,6-biphosphate <=> Glycerone-phosphate + Glyceraldehyde3-phosphate  (cytosol)
   Genes: MAGs_co_7478_fna29_7826_6876
Subsystem: D-tagatose degradation

1. Uridine ribohydrolase, EC 3.2.2.3
   H2O + Uridine <=> Uracil + D-Ribose  (cytosol)
   Genes: MAGs_co_7478_fna71_4476_5753
2. Uridine ribohydrolase, EC 3.2.2.3
   H2O + Uridine <=> Uracil + beta-D-Ribofuranose  (cytosol)
   Genes: MAGs_co_7478_fna71_4476_5753
Subsystem: pyrimidine ribonucleosides salvage III

1. Lactose galactohydrolase, EC 3.2.1.23
   H2O + LACT => D-Glucose + Galactose  (cytosol)
   Genes: MAGs_co_7478_fna62_6199_4349
2. Lactose galactohydrolase, EC 3.2.1.23
   H2O + LACT => Galactose + ALPHA-D-GLUCOSE  (cytosol)
   Genes: MAGs_co_7478_fna62_6199_4349
Subsystem: lactose degradation III

1. Isopentenyl-diphosphate delta3-delta2-isomerase, EC 5.3.3.2
   Isopentenyldiphosphate <=> DMAPP  (cytosol)
2. Isopentenyl phosphate isomerase, EC 5.3.3.2
   Isopentenyl phosphate <=> DMAP  (cytosol)
Subsystem: mevalonate pathway II (archaea)

1. Isopentenyl-diphosphate delta3-delta2-isomerase, EC 5.3.3.2
   Isopentenyldiphosphate <=> DMAPP  (cytosol)
2. Isopentenyl phosphate isomerase, EC 5.3.3.2
   Isopentenyl phosphate <=> DMAP  (cytosol)
Subsystem: mono-trans, poly-cis decaprenyl phosphate biosynthesis

1. Isopentenyl-diphosphate delta3-delta2-isomerase, EC 5.3.3.2
   Isopentenyldiphosphate <=> DMAPP  (cytosol)
2. Isopentenyl phosphate isomerase, EC 5.3.3.2
   Isopentenyl phosphate <=> DMAP  (cytosol)
Subsystem: bisabolene biosynthesis (engineered)

1. Isopentenyl-diphosphate delta3-delta2-isomerase, EC 5.3.3.2
   Isopentenyldiphosphate <=> DMAPP  (cytosol)
2. Isopentenyl phosphate isomerase, EC 5.3.3.2
   Isopentenyl phosphate <=> DMAP  (cytosol)
Subsystem: isoprene biosynthesis II (engineered)

1. Isopentenyl-diphosphate delta3-delta2-isomerase, EC 5.3.3.2
   Isopentenyldiphosphate <=> DMAPP  (cytosol)
2. Isopentenyl phosphate isomerase, EC 5.3.3.2
   Isopentenyl phosphate <=> DMAP  (cytosol)
Subsystem: mevalonate pathway I

1. 5,10-methylenetetrahydrofolate:NADP+ oxidoreductase, EC 1.5.1.5
   NADP + 5-10-Methylenetetrahydrofolate <=> NADPH + 5-10-Methenyltetrahydrofolate  (cytosol)
   Genes: MAGs_co_7478_fna82_2015_2827
2. 5,10-Methenyltetrahydrofolate 5-hydrolase(decyclizing), EC 3.5.4.9
   H2O + 5-10-Methenyltetrahydrofolate <=> H+ + 10-Formyltetrahydrofolate  (cytosol)
   Genes: MAGs_co_7478_fna82_2015_2827
Subsystem: N10-formyl-tetrahydrofolate biosynthesis

1. 5,10-methylenetetrahydrofolate:NADP+ oxidoreductase, EC 1.5.1.5
   NADP + 5-10-Methylenetetrahydrofolate <=> NADPH + 5-10-Methenyltetrahydrofolate  (cytosol)
   Genes: MAGs_co_7478_fna82_2015_2827
2. 5,10-Methenyltetrahydrofolate 5-hydrolase(decyclizing), EC 3.5.4.9
   H2O + 5-10-Methenyltetrahydrofolate <=> H+ + 10-Formyltetrahydrofolate  (cytosol)
   Genes: MAGs_co_7478_fna82_2015_2827
Subsystem: formaldehyde oxidation VII (THF pathway)